Eggerthella lenta A2 (maitevs/proyecto_redes): Alternate Carbon Metabolism
Organism: Eggerthella lenta
26 reactions and 58 genes.
The model file names no subsystems; reactions are grouped by the subsystem or pathway that their identifiers have in BiGG, VMH, KEGG or MetaCyc, so a group may be only a fragment of its pathway.

1. Alcohol dehydrogenase (butanol), EC 1.1.1, 1.1.1.-
   Butanol + Nicotinamide adenine dinucleotide <=> Butanal + Proton + Nicotinamide adenine dinucleotide - reduced  (cytosol)
   Genes: (Eggerthella_lenta_A2_CDS_1116 or Eggerthella_lenta_A2_CDS_2910_CDS or Eggerthella_lenta_A2_CDS_1116_CDS or Eggerthella_lenta_A2_CDS_2910) and unknown gene

2. N-acetylmannosamine 6-phosphate epimerase, EC 5.1.3.9
   N-acetyl-D-mannosamine 6-phosphate(2-) <=> N-acetyl-D-glucosamine 6-phosphate(2-)  (cytosol)
   Genes: Eggerthella_lenta_A2_CDS_2231_CDS or Eggerthella_lenta_A2_CDS_2231

3. N-Acetylglucosamine-6-Phosphate Deacetylase, EC 3.5.1.25
   N-acetyl-D-glucosamine 6-phosphate(2-) + Water => Acetate + D-Glucosamine 6-phosphate  (cytosol)
   Genes: Eggerthella_lenta_A2_CDS_2233 or Eggerthella_lenta_A2_CDS_2233_CDS

4. Glucosamine-6-Phosphate Deaminase, EC 3.5.99.6
   D-Glucosamine 6-phosphate + Water => D-Fructose 6-phosphate + Ammonium  (cytosol)
   Genes: Eggerthella_lenta_A2_CDS_2234_CDS or Eggerthella_lenta_A2_CDS_2234

5. Sorbitol-6-phosphate dehydrogenase, EC 1.1.1.140
   Nicotinamide adenine dinucleotide + D-Sorbitol 6-phosphate <=> D-Fructose 6-phosphate + Proton + Nicotinamide adenine dinucleotide - reduced  (cytosol)
   Genes: Eggerthella_lenta_A2_CDS_1249 or Eggerthella_lenta_A2_CDS_1249_CDS or Eggerthella_lenta_A2_CDS_1248_CDS or Eggerthella_lenta_A2_CDS_1248 or Eggerthella_lenta_A2_CDS_1249_CDS or Eggerthella_lenta_A2_CDS_1249 or Eggerthella_lenta_A2_CDS_1248 or Eggerthella_lenta_A2_CDS_1248_CDS

6. Adenosine hydrolase, EC 3.2.2.1, 3.2.2.7, 3.2.2.8
   Adenosine + Water => Adenine + D-ribose  (cytosol)
   Genes: Eggerthella_lenta_A2_CDS_3151 or Eggerthella_lenta_A2_CDS_3151_CDS or Eggerthella_lenta_A2_CDS_1117 or Eggerthella_lenta_A2_CDS_1877 or Eggerthella_lenta_A2_CDS_1877_CDS or Eggerthella_lenta_A2_CDS_1117_CDS

7. Xylose isomerase, EC 5.3.1.5
   Aldehydo-D-xylose <=> D-xylulose  (cytosol)
   Genes: Eggerthella_lenta_A2_CDS_215 or Eggerthella_lenta_A2_CDS_215_CDS

8. Xylose isomerase, EC 5.3.1.5
   D-glucose <=> D-Fructose  (cytosol)
   Genes: Eggerthella_lenta_A2_CDS_215 or Eggerthella_lenta_A2_CDS_215_CDS

9. Alcohol dehydrogenase (glycerol), EC 1.1.1.21, 1.1.1.72
   D-Glyceraldehyde + Proton + Nicotinamide adenine dinucleotide - reduced <=> Glycerol + Nicotinamide adenine dinucleotide  (cytosol)
   Genes: Eggerthella_lenta_A2_CDS_2659 or Eggerthella_lenta_A2_CDS_2659_CDS

10. Glycerol Kinase, EC 2.7.1.30
   ATP-energy + Glycerol => ADP + Glycerol 3-phosphate + Proton  (cytosol)
   Genes: Eggerthella_lenta_A2_CDS_947 or Eggerthella_lenta_A2_CDS_947_CDS

11. Glycerol-3-phosphate dehydrogenase (NADP), EC 1.1.1.94
   Glycerol 3-phosphate + Nicotinamide adenine dinucleotide phosphate => Dihydroxyacetone phosphate + Proton + Nicotinamide adenine dinucleotide phosphate - reduced  (cytosol)
   Genes: Eggerthella_lenta_A2_CDS_1263_CDS or Eggerthella_lenta_A2_CDS_1263 or Eggerthella_lenta_A2_CDS_1263 or Eggerthella_lenta_A2_CDS_1263_CDS

12. Rhamnulose-1-phosphate aldolase, EC 4.1.2.19
   L-Rhamnulose 1-phosphate <=> Dihydroxyacetone phosphate + (S)-lactaldehyde  (cytosol)
   Genes: Eggerthella_lenta_A2_CDS_1035 or Eggerthella_lenta_A2_CDS_1035_CDS

13. Lactaldehyde Dehydrogenase, EC 1.2.1.22
   Water + (S)-lactaldehyde + Nicotinamide adenine dinucleotide => 2 Proton + L-lactate + Nicotinamide adenine dinucleotide - reduced  (cytosol)
   Genes: Eggerthella_lenta_A2_CDS_1723_CDS or Eggerthella_lenta_A2_CDS_1723

14. Phosphoglucomutase, EC 5.4.2.2, 5.4.2.5, 5.4.2.8
   D-Glucose 1-phosphate <=> D-Glucose 6-phosphate  (cytosol)

15. Alpha,alpha-trehalose-phosphate synthase (UDP-forming), EC 2.4.1.15
   D-Glucose 6-phosphate + UDPglucose => Proton + Alpha,alpha-Trehalose 6-phosphate + UDP  (cytosol)
   Genes: Eggerthella_lenta_A2_CDS_1865_CDS or Eggerthella_lenta_A2_CDS_1865

16. Trehalose-phosphatase, EC 3.1.3.12
   Water + Alpha,alpha-Trehalose 6-phosphate => Hydrogenphosphate + Trehalose  (cytosol)
   Genes: Eggerthella_lenta_A2_CDS_1865_CDS or Eggerthella_lenta_A2_CDS_1865

17. UDPglucose 4-Epimerase, EC 5.1.3.2
   UDPglucose <=> UDP-D-galactose(2-)  (cytosol)
   Genes: Eggerthella_lenta_A2_CDS_2598 or Eggerthella_lenta_A2_CDS_3083 or Eggerthella_lenta_A2_CDS_3083_CDS or Eggerthella_lenta_A2_CDS_2598_CDS

18. Aldehyde Dehydrogenase (Acetaldehyde, NAD), EC 1.2.1.3, 1.2.1.5
   Acetaldehyde + Water + Nicotinamide adenine dinucleotide => Acetate + 2 Proton + Nicotinamide adenine dinucleotide - reduced  (cytosol)
   Genes: Eggerthella_lenta_A2_CDS_2660_CDS or Eggerthella_lenta_A2_CDS_2660

19. Galactarate dehydratase, EC 4.2.1.42
   D-Galactarate => 5-Dehydro-4-deoxy-D-glucarate + Water  (cytosol)
   Genes: Eggerthella_lenta_A2_CDS_1964 or Eggerthella_lenta_A2_CDS_1964_CDS

20. Phosphoglycolate Phosphatase, EC 3.1.3.18
   2-phosphonatoglycolate(3-) + Water => Glycolate + Hydrogenphosphate  (cytosol)
   Genes: Eggerthella_lenta_A2_CDS_3088 or Eggerthella_lenta_A2_CDS_3088_CDS

21. L(+)-tartrate dehydratase, EC 4.2.1.32
   L-tartrate => Water + Oxaloacetate  (cytosol)
   Genes: Eggerthella_lenta_A2_CDS_1063 or Eggerthella_lenta_A2_CDS_1063_CDS

22. Gamma-glutamyl-gamma aminobutyric acid dehydrogenase, EC 1.2.1.-
   Gamma-glutamyl-gamma-butyraldehyde + Water + Nicotinamide adenine dinucleotide phosphate <=> Gamma-glutamyl-gamma aminobutyric acid + 2 Proton + Nicotinamide adenine dinucleotide phosphate - reduced  (cytosol)
   Genes: Eggerthella_lenta_A2_CDS_2001_CDS or Eggerthella_lenta_A2_CDS_2001

23. Methylmalonyl-CoA epimerase, EC 5.1.99.1
   (R)-methylmalonyl-CoA(5-) <=> (S)-Methylmalonyl Coenzyme A  (cytosol)
   Genes: Eggerthella_lenta_A2_CDS_545_CDS or Eggerthella_lenta_A2_CDS_545

24. Acetate Coenzyme A Ligase (ADP-Forming), EC 6.2.1.13
   ATP-energy + Coenzyme A + Propionate => ADP + Hydrogenphosphate + Propionyl-CoA  (cytosol)
   Genes: unknown gene and (Eggerthella_lenta_A2_CDS_1609_CDS or Eggerthella_lenta_A2_CDS_1609 or Eggerthella_lenta_A2_CDS_835 or Eggerthella_lenta_A2_CDS_835_CDS)

25. Phosphate acetyltransferase, EC 2.3.1.222, 2.3.1.8
   Hydrogenphosphate + Propionyl-CoA => Coenzyme A + Propanoyl phosphate  (cytosol)
   Genes: Eggerthella_lenta_A2_CDS_1633 or Eggerthella_lenta_A2_CDS_1633_CDS

26. Propionate kinase, EC 2.7.2.15
   ADP + Propanoyl phosphate <=> ATP-energy + Propionate  (cytosol)
   Genes: Eggerthella_lenta_A2_CDS_1634 or Eggerthella_lenta_A2_CDS_1634_CDS